A KEGG organism pathway
Organism: Alteromonas sp. Mac1 (Prokaryotes > Bacteria > other Gammaproteobacteria > Alteromonas)
Derived from the reference map by orthology, which does not show that the pathway is active here.

[Reaction sequence 1]
1. Sulfate <=> Adenylyl sulfate. ATP + Sulfate <=> Diphosphate + Adenylyl sulfate (R00529, EC 2.7.7.4). Catalysed by sulfate adenylyltransferase subunit 1: AV939_09145; sulfate adenylyltransferase subunit 2: AV939_09130.
2. Adenylyl sulfate => 3'-Phosphoadenylyl sulfate. ATP + Adenylyl sulfate <=> ADP + 3'-Phosphoadenylyl sulfate (R00509, EC 2.7.1.25). Catalysed by adenylylsulfate kinase: AV939_09135.
3. 3'-Phosphoadenylyl sulfate => Sulfite. Thioredoxin + 3'-Phosphoadenylyl sulfate <=> Thioredoxin disulfide + Sulfite + Adenosine 3',5'-bisphosphate (R02021, EC 1.8.4.8). Catalysed by phosphoadenosine phosphosulfate reductase: AV939_16835.
4. Sulfite <=> Hydrogen sulfide. Hydrogen sulfide + 3 NADP+ + 3 H2O <=> Sulfite + 3 NADPH + 3 H+ (R00858, EC 1.8.1.2). Catalysed by sulfite reductase (NADPH) flavoprotein alpha-component: AV939_16845, AV939_18080; sulfite reductase (NADPH) hemoprotein beta-component: AV939_16840.

[Reaction sequence 2]
1. L-Serine => O-Acetyl-L-serine. L-Serine + Acetyl-CoA <=> O-Acetyl-L-serine + CoA (R00586, EC 2.3.1.30). Catalysed by serine O-acetyltransferase: cysE (AV939_01060), AV939_07515, AV939_13575, AV939_13755.
2. O-Acetyl-L-serine + Hydrogen sulfide => L-Cysteine. O-Acetyl-L-serine + Hydrogen sulfide <=> L-Cysteine + Acetate (R00897, EC 2.5.1.47). Catalysed by cysteine synthase: AV939_06130, AV939_17720.

[Further reactions]
- 3-(Methylthio)propanoyl-CoA => 3-(Methylthio)acryloyl-CoA. 3-(Methylthio)propanoyl-CoA + Acceptor <=> 3-(Methylthio)acryloyl-CoA + Reduced acceptor (R11130, EC 1.3.99.41). Catalysed by 3-(methylsulfanyl)propanoyl-CoA dehydrogenase: AV939_02810, AV939_03685.
- 3'-Phosphoadenylyl sulfate => Adenylyl sulfate. 3'-Phosphoadenylyl sulfate + H2O <=> Adenylyl sulfate + Orthophosphate (R00508, EC 3.1.3.7). Catalysed by 3'(2'), 5'-bisphosphate nucleotidase: AV939_09140, AV939_19375.
- Thiosulfate => Sulfite. Thiosulfate + Cyanide ion <=> Sulfite + Thiocyanate (R01931, EC 2.8.1.1). Catalysed by thiosulfate/3-mercaptopyruvate sulfurtransferase: AV939_05560; thiosulfate sulfurtransferase: AV939_00340.
- L-Homoserine => O-Succinyl-L-homoserine. Succinyl-CoA + L-Homoserine <=> CoA + O-Succinyl-L-homoserine (R01777, EC 2.3.1.46). Catalysed by homoserine O-acetyltransferase/O-succinyltransferase: AV939_08220; homoserine O-succinyltransferase/O-acetyltransferase: AV939_09865.

This pathway is Sulfur metabolism - Alteromonas sp. Mac1.
KEGG pathway ale00920
Class: Metabolism > Energy metabolism

[Modules complete in this genome]
- Cysteine biosynthesis, serine => cysteine (M00021)
- Assimilatory sulfate reduction, sulfate => H2S (M00176)
